Sphingomonas sp. Leaf34 (dtriadis/ModelSEEDpy): Glutathione metabolism
Organism: Sphingomonas sp. Leaf34
7 reactions and 9 genes.
The model file names no subsystems; reactions are grouped by the subsystem or pathway that their identifiers have in BiGG, VMH, KEGG or MetaCyc, so a group may be only a fragment of its pathway.

reaction | equation | compartment | EC | gene rule | PMID
rxn00186_c0: 5-oxo-L-proline amidohydrolase (ATP-hydrolysing) | 2 H2O + ATP + 5-Oxoproline => ADP + Phosphate + L-Glutamate + H+ | cytosol | 3.5.2.9 | ASF00_RS06890 or ASF00_RS06890 | -
rxn00646_c0: L-Glutamate:L-cysteine gamma-ligase (ADP-forming) | ATP + L-Glutamate + L-Cysteine => ADP + Phosphate + H+ + gamma-Glutamylcysteine | cytosol | 6.3.2.2 | ASF00_RS02915 | -
rxn00351_c0: gamma-L-Glutamyl-L-cysteine:glycine ligase (ADP-forming) | ATP + Glycine + gamma-Glutamylcysteine => ADP + Phosphate + GSH + H+ | cytosol | 6.3.2.3 | ASF00_RS02365 | -
rxn00205_c0: Glutathione:hydrogen-peroxide oxidoreductase | H2O2 + 2 GSH => 2 H2O + Oxidized glutathione | cytosol | 1.11.1.9 | ASF00_RS14500 | -
rxn00086_c0: glutathione:NADP+ oxidoreductase | NADP + 2 GSH <=> NADPH + H+ + Oxidized glutathione | cytosol | 1.6.4.2, 1.8.1.7 | ASF00_RS02035 | -
rxn00350_c0: glutathione gamma-glutamylaminopeptidase | H2O + GSH <=> L-Glutamate + Cys-Gly | cytosol | 2.3.2.2, 3.4.19.13 | ASF00_RS10275 | -
rxn00650_c0: L-cysteinylglycine dipeptidase | H2O + Cys-Gly <=> Glycine + L-Cysteine | cytosol | 3.4.11.1, 3.4.11.2, 3.4.11.23 | ASF00_RS06555 or ASF00_RS09110 or ASF00_RS03145 | -